AGORA2 Prevotella bivia JCVIHMP010: Drug metabolism
Organism: Prevotella bivia JCVIHMP010
9 reactions and 3 genes.
Reactions are grouped by the subsystem they have in other AGORA2 strains.

- O2 [periplasm] + R788 (Fostamatinib) [periplasm] -> Carbon dioxide [periplasm] + proton [cytoplasm] + hydrogenphosphate [cytoplasm] + R406 [periplasm]. Glycerone Phosphate Phosphohydrolase (Fostamatinib), periplasmatic, no gene assigned.
- Chloramphenicol + proton + Nicotinamide adenine dinucleotide phosphate - reduced <-> Water + Nicotinamide adenine dinucleotide phosphate + Nitrosochloramphenicol in the cytoplasm. Chloramphenicol Microbiota nitroreduction, encoded by 553171.3.1865.peg.
- Clonazepam + 3 proton + 3 Nicotinamide adenine dinucleotide phosphate - reduced <-> 7-Aminoclonazepam + 2 Water + 3 Nicotinamide adenine dinucleotide phosphate in the cytoplasm. Clonazepam Microbiota nitroreduction, encoded by 553171.3.1865.peg.
- Gemcitabine + Water + proton -> 2,2-Difluorodeoxyuridine + Ammonium in the cytoplasm. Cytidine Deaminase (Gemcitabine), encoded by 553171.3.614.peg.
- Water + Lactulose -> D-Fructose + D-Galactose in the periplasm. B-Galactosidase (Lactulose), Extracellular, periplasmatic, no gene assigned.
- ATP [cytoplasm] + Water [cytoplasm] + potassium [periplasm] -> ADP [cytoplasm] + proton [periplasm] + potassium [cytoplasm] + hydrogenphosphate [cytoplasm]. H+/K+ Gastric/Non-Gastric P-ATPase And ABC ATPase, periplasmatic (EC 3.6.3.10, 3.6.3.12), no gene assigned.
- 3 proton + 3 Nicotinamide adenine dinucleotide phosphate - reduced + Nitrazepam, Benzalin, Neozepam <-> 7-Amino Nitrozepam + 2 Water + 3 Nicotinamide adenine dinucleotide phosphate in the cytoplasm. Nitrazepam Microbiota nitroreduction, encoded by 553171.3.1865.peg.
- 2 Brivudine + O2 + 2 hydrogenphosphate -> 2 (E)-5-(2-Bromovinyl)Uracil + 2 alpha-D-Ribose 1-phosphate in the cytoplasm. Pyrimidine-Nucleoside Phosphorylase (Brivudine), encoded by 553171.3.1220_17.peg.
- hydrogenphosphate + Sorivudine -> (E)-5-(2-Bromovinyl)Uracil + alpha-D-Ribose 1-phosphate in the cytoplasm. Pyrimidine-Nucleoside Phosphorylase (Sorivudine), encoded by 553171.3.1220_17.peg.